# Metabolic pathways - Rhodopseudomonas palustris HaA2 (part 9 of 9)
KEGG pathway rpb01100
Organism: Rhodopseudomonas palustris HaA2 (Prokaryotes > Bacteria > Alphaproteobacteria > Rhodopseudomonas)
Derived from the reference map by orthology, which does not show that the pathway is active here.

Further reactions:
  Acyl-[acyl-carrier protein] <=> trans-2,3-Dehydroacyl-[acyl-carrier protein]. Acyl-[acyl-carrier protein] + NADP+ <=> trans-2,3-Dehydroacyl-[acyl-carrier protein] + NADPH + H+ (R01404, EC 1.3.1.10). Catalysed by enoyl-[acyl-carrier protein] reductase I: RPB_0611, RPB_1025, RPB_1211.
  5-Methylcytosine <=> Thymine. 5-Methylcytosine + H2O <=> Thymine + Ammonia (R01411, EC 3.5.4.1). Catalysed by cytosine/creatinine deaminase: RPB_2084.
  D-Xylonate <=> 2-Dehydro-3-deoxy-D-xylonate. D-Xylonate <=> 2-Dehydro-3-deoxy-D-xylonate + H2O (R02429, EC 4.2.1.82). Catalysed by xylonate dehydratase: RPB_2095.
  Cob(I)alamin <=> Cobamide coenzyme. ATP + Cob(I)alamin <=> Triphosphate + Cobamide coenzyme (R01492, EC 2.5.1.17). Catalysed by cob(I)alamin adenosyltransferase: RPB_0818; cob(I)alamin adenosyltransferase: RPB_0737.
  Deoxycytidine <=> dCMP. dCMP + H2O <=> Deoxycytidine + Orthophosphate (R01664, EC 3.1.3.5, 3.1.3.89). Catalysed by 5'-nucleotidase: RPB_0483, RPB_4457; 5'/3'-nucleotidase: RPB_2739; 5'-nucleotidase: RPB_1114.
  Pyridoxal <=> Pyridoxamine. Pyridoxamine + H2O + Oxygen <=> Pyridoxal + Ammonia + Hydrogen peroxide (R01710, EC 1.4.3.5). Catalysed by pyridoxamine 5'-phosphate oxidase: RPB_1205.
  Pyridoxal <=> Pyridoxine. Pyridoxine + Oxygen <=> Pyridoxal + Hydrogen peroxide (R01711, EC 1.4.3.5). Catalysed by pyridoxamine 5'-phosphate oxidase: RPB_1205.
  (R)-S-Lactoylglutathione <=> (R)-Lactate. (R)-S-Lactoylglutathione + H2O <=> Glutathione + (R)-Lactate (R01736, EC 3.1.2.6). Catalysed by hydroxyacylglutathione hydrolase: RPB_0069, RPB_0715.
  O-Acetyl-L-homoserine <=> L-Homoserine. Acetyl-CoA + L-Homoserine <=> CoA + O-Acetyl-L-homoserine (R01776, EC 2.3.1.31). Catalysed by homoserine O-acetyltransferase/O-succinyltransferase: RPB_4252; homoserine O-succinyltransferase/O-acetyltransferase: RPB_1002.
  O-Acetyl-L-homoserine <=> L-Homocysteine. O-Acetyl-L-homoserine + Thiosulfate + Thioredoxin + H+ <=> L-Homocysteine + Sulfite + Thioredoxin disulfide + Acetate (R02026). Catalysed by O-acetylhomoserine (thiol)-lyase: RPB_1001, RPB_1360, RPB_2667, RPB_3960.
  Imidazole-4-acetaldehyde <=> Imidazole-4-acetate. Imidazole-4-acetaldehyde + NAD+ + H2O <=> Imidazole-4-acetate + NADH + H+ (R04065, EC 1.2.1.3). Catalysed by aldehyde dehydrogenase (NAD+): RPB_3249.
  N-Methylhistamine <=> Methylimidazole acetaldehyde. N-Methylhistamine + H2O + Oxygen <=> Methylimidazole acetaldehyde + Ammonia + Hydrogen peroxide (R04674, EC 1.4.3.4). Catalysed by monoamine oxidase: RPB_0104.
  Nicotinamide-beta-riboside <=> Nicotinamide D-ribonucleotide. Nicotinamide D-ribonucleotide + H2O <=> Nicotinamide-beta-riboside + Orthophosphate (R02323, EC 3.1.3.5). Catalysed by 5'-nucleotidase: RPB_0483, RPB_4457; 5'/3'-nucleotidase: RPB_2739.
  Nicotinamide D-ribonucleotide <=> NAD+. NAD+ + H2O <=> AMP + Nicotinamide D-ribonucleotide (R00103, EC 3.6.1.22, 3.6.1.9). Catalysed by NAD+ diphosphatase: RPB_0670; nucleoside triphosphate diphosphatase: RPB_2710.
  Nicotinamide D-ribonucleotide <=> NAD+. ATP + Nicotinamide D-ribonucleotide <=> Diphosphate + NAD+ (R00137, EC 2.7.7.18). Catalysed by nicotinate-nucleotide adenylyltransferase: RPB_0254.
  Nicotinamide D-ribonucleotide <=> Nicotinate D-ribonucleotide. Nicotinamide D-ribonucleotide + H2O <=> Nicotinate D-ribonucleotide + Ammonia (R02322, EC 3.5.1.42). Catalysed by nicotinamide-nucleotide amidase: RPB_2886.
  2-Dehydro-3-deoxy-L-rhamnonate <=> 2,4-Diketo-3-deoxy-L-fuconate. 2-Dehydro-3-deoxy-L-rhamnonate + NAD+ <=> 2,4-Diketo-3-deoxy-L-fuconate + NADH + H+ (R11339, EC 1.1.1.401). Catalysed by 2-dehydro-3-deoxy-L-rhamnonate dehydrogenase (NAD+): RPB_2093.
  2,4-Diketo-3-deoxy-L-fuconate <=> (S)-Lactate. 2,4-Diketo-3-deoxy-L-fuconate + H2O <=> (S)-Lactate + Pyruvate (R10691, EC 3.7.1.26). Catalysed by 2,4-didehydro-3-deoxy-L-rhamnonate hydrolase: RPB_4234.
  Deoxycytidine <=> Deoxyuridine. Deoxycytidine + H2O <=> Deoxyuridine + Ammonia (R02485, EC 3.5.4.5). Catalysed by cytidine deaminase: RPB_4270.
  Deoxyuridine <=> dUMP. dUMP + H2O <=> Deoxyuridine + Orthophosphate (R02102, EC 3.1.3.5, 3.1.3.89). Catalysed by 5'-nucleotidase: RPB_0483, RPB_4457; 5'/3'-nucleotidase: RPB_2739; 5'-nucleotidase: RPB_1114.
  (R)-Lactaldehyde <=> Methylglyoxal. (R)-Lactaldehyde + NAD+ <=> Methylglyoxal + NADH + H+ (R02527, EC 1.1.1.79). Catalysed by glyoxylate/hydroxypyruvate reductase: RPB_1647.
  (R)-S-Lactoylglutathione <=> Methylglyoxal. (R)-S-Lactoylglutathione <=> Glutathione + Methylglyoxal (R02530, EC 4.4.1.5). Catalysed by lactoylglutathione lyase: RPB_2940.
  beta-D-Fructose 6-phosphate <=> alpha-D-Glucose 6-phosphate. alpha-D-Glucose 6-phosphate <=> beta-D-Fructose 6-phosphate (R02740, EC 5.3.1.9). Catalysed by transaldolase / glucose-6-phosphate isomerase: RPB_1892.
  3-Oxoacyl-[acyl-carrier protein] <=> (3R)-3-Hydroxyacyl-[acyl-carrier protein]. (3R)-3-Hydroxyacyl-[acyl-carrier protein] + NADP+ <=> 3-Oxoacyl-[acyl-carrier protein] + NADPH + H+ (R02767, EC 1.1.1.100). Catalysed by 3-oxoacyl-[acyl-carrier protein] reductase: RPB_0994, RPB_1150, RPB_2467, RPB_3076, RPB_3242, RPB_3849, RPB_3897, RPB_4075, RPB_4527, RPB_4528.
  (3R)-3-Hydroxyacyl-[acyl-carrier protein] <=> trans-2,3-Dehydroacyl-[acyl-carrier protein]. (3R)-3-Hydroxyacyl-[acyl-carrier protein] <=> trans-2,3-Dehydroacyl-[acyl-carrier protein] + H2O (R10208, EC 4.2.1.59). Catalysed by 3-hydroxyacyl-[acyl-carrier protein] dehydratase / trans-2-decenoyl-[acyl-carrier protein] isomerase: RPB_0613; 3-hydroxyacyl-[acyl-carrier-protein] dehydratase: RPB_2818, RPB_3354.
  UDP-N-acetylmuramoyl-L-alanine <=> UDP-N-acetylmuramoyl-L-alanyl-D-glutamate. ATP + UDP-N-acetylmuramoyl-L-alanine + D-Glutamate <=> ADP + Orthophosphate + UDP-N-acetylmuramoyl-L-alanyl-D-glutamate (R02783, EC 6.3.2.9). Catalysed by UDP-N-acetylmuramoylalanine--D-glutamate ligase: RPB_1992.
  UDP-N-acetylmuramoyl-L-alanyl-gamma-D-glutamyl-L-lysine <=> UDPMurNAc(oyl-L-Ala-D-gamma-Glu-L-Lys-D-Ala-D-Ala). ATP + UDP-N-acetylmuramoyl-L-alanyl-gamma-D-glutamyl-L-lysine + D-Alanyl-D-alanine <=> ADP + Orthophosphate + UDPMurNAc(oyl-L-Ala-D-gamma-Glu-L-Lys-D-Ala-D-Ala) (R04573, EC 6.3.2.10). Catalysed by UDP-N-acetylmuramoyl-tripeptide--D-alanyl-D-alanine ligase: RPB_1990.
  UDPMurNAc(oyl-L-Ala-D-gamma-Glu-L-Lys-D-Ala-D-Ala) <=> MurAc(oyl-L-Ala-D-gamma-Glu-L-Lys-D-Ala-D-Ala)-diphospho-undecaprenol. UDPMurNAc(oyl-L-Ala-D-gamma-Glu-L-Lys-D-Ala-D-Ala) + di-trans,poly-cis-Undecaprenyl phosphate <=> UMP + MurAc(oyl-L-Ala-D-gamma-Glu-L-Lys-D-Ala-D-Ala)-diphospho-undecaprenol (R05629, EC 2.7.8.13). Catalysed by phospho-N-acetylmuramoyl-pentapeptide-transferase: RPB_1991.
  MurAc(oyl-L-Ala-D-gamma-Glu-L-Lys-D-Ala-D-Ala)-diphospho-undecaprenol <=> Undecaprenyl-diphospho-N-acetylmuramoyl-(N-acetylglucosamine)-L-alanyl-gamma-D-glutamyl-L-lysyl-D-alanyl-D-alanine. MurAc(oyl-L-Ala-D-gamma-Glu-L-Lys-D-Ala-D-Ala)-diphospho-undecaprenol + UDP-N-acetyl-alpha-D-glucosamine <=> Undecaprenyl-diphospho-N-acetylmuramoyl-(N-acetylglucosamine)-L-alanyl-gamma-D-glutamyl-L-lysyl-D-alanyl-D-alanine + UDP (R05662, EC 2.4.1.227). Catalysed by UDP-N-acetylglucosamine--N-acetylmuramyl-(pentapeptide) pyrophosphoryl-undecaprenol N-acetylglucosamine transferase: RPB_1994.
  XTP <=> Xanthosine 5'-phosphate. XTP + H2O <=> Xanthosine 5'-phosphate + Diphosphate (R02720, EC 3.6.1.66). Catalysed by XTP/dITP diphosphohydrolase: RPB_0424.
  5-Hydroxyindoleacetaldehyde <=> Serotonin. Serotonin + H2O + Oxygen <=> 5-Hydroxyindoleacetaldehyde + Ammonia + Hydrogen peroxide (R02908, EC 1.4.3.4). Catalysed by monoamine oxidase: RPB_0104.
  Pantetheine <=> Pantetheine 4'-phosphate. ATP + Pantetheine <=> ADP + Pantetheine 4'-phosphate (R02971, EC 2.7.1.33). Catalysed by type I pantothenate kinase: RPB_0411.
  Reduced coenzyme F420 <=> Coenzyme F420. Coenzyme F420 + Hydrogen <=> Reduced coenzyme F420 (R03025, EC 1.12.98.1). Catalysed by coenzyme F420 hydrogenase subunit beta: RPB_4023.
  UDP-N-acetylmuramoyl-L-alanine <=> UDP-N-acetylmuramate. ATP + UDP-N-acetylmuramate + L-Alanine <=> ADP + Orthophosphate + UDP-N-acetylmuramoyl-L-alanine (R03193, EC 6.3.2.8). Catalysed by UDP-N-acetylmuramate--alanine ligase: RPB_1996.
  4-Trimethylammoniobutanal <=> 4-Trimethylammoniobutanoate. 4-Trimethylammoniobutanal + NAD+ + H2O <=> 4-Trimethylammoniobutanoate + NADH + H+ (R03283, EC 1.2.1.3). Catalysed by aldehyde dehydrogenase (NAD+): RPB_3249.
  (R)-3-(4-Hydroxyphenyl)lactate <=> 3-(4-Hydroxyphenyl)pyruvate. (R)-3-(4-Hydroxyphenyl)lactate + NAD+ <=> 3-(4-Hydroxyphenyl)pyruvate + NADH + H+ (R03337, EC 1.1.1.237). Catalysed by hydroxycarboxylate dehydrogenase B: RPB_1710.
  (R)-3-(4-Hydroxyphenyl)lactate <=> 3-(4-Hydroxyphenyl)pyruvate. (R)-3-(4-Hydroxyphenyl)lactate + NADP+ <=> 3-(4-Hydroxyphenyl)pyruvate + NADPH + H+ (R03339, EC 1.1.1.237). Catalysed by hydroxycarboxylate dehydrogenase B: RPB_1710.
  2-Carboxy-2,5-dihydro-5-oxofuran-2-acetate <=> 2-Oxo-2,3-dihydrofuran-5-acetate. 2-Carboxy-2,5-dihydro-5-oxofuran-2-acetate <=> 2-Oxo-2,3-dihydrofuran-5-acetate + CO2 (R03470, EC 4.1.1.44). Catalysed by 4-carboxymuconolactone decarboxylase: RPB_0830, RPB_1568, RPB_4676.
  2',3'-Cyclic AMP <=> 3'-AMP. 2',3'-Cyclic AMP + H2O <=> 3'-AMP (R03537, EC 3.1.4.16). Catalysed by 2',3'-cyclic-nucleotide 2'-phosphodiesterase: RPB_4288.
  3'-AMP <=> Adenosine. 3'-AMP + H2O <=> Adenosine + Orthophosphate (R01562, EC 3.1.3.6). Catalysed by 5'/3'-nucleotidase: RPB_2739.
  2',3'-Cyclic UMP <=> 3'-UMP. 2',3'-Cyclic UMP + H2O <=> 3'-UMP (R03538, EC 3.1.4.16). Catalysed by 2',3'-cyclic-nucleotide 2'-phosphodiesterase: RPB_4288.
  3'-UMP <=> Uridine. 3'-UMP + H2O <=> Uridine + Orthophosphate (R01877, EC 3.1.3.6). Catalysed by 5'/3'-nucleotidase: RPB_2739.
  Cyanate <=> Carbamate. Cyanate + H+ + HCO3- <=> CO2 + Carbamate (R03546, EC 4.2.1.104). Catalysed by cyanate lyase: RPB_2057.
  Carbamate <=> Carbamoyl phosphate. ATP + Carbamate <=> ADP + Carbamoyl phosphate (R01395, EC 6.3.5.5). Catalysed by carbamoyl-phosphate synthase large subunit: RPB_1516; carbamoyl-phosphate synthase small subunit: RPB_4142.
  L-Selenocysteine <=> L-Alanine + Hydrogen selenide. L-Selenocysteine + Reduced acceptor <=> Hydrogen selenide + L-Alanine + Acceptor (R03599, EC 4.4.1.16). Catalysed by cysteine desulfurase / selenocysteine lyase: RPB_2990.
  Glutaminyl-tRNA <=> L-Glutamine. ATP + L-Glutamine + tRNA(Gln) <=> AMP + Diphosphate + Glutaminyl-tRNA (R03652, EC 6.1.1.18). Catalysed by glutaminyl-tRNA synthetase: RPB_2811.
  5,6-Dihydroxyindole <=> Indole-5,6-quinone. 2 5,6-Dihydroxyindole + Oxygen <=> 2 Indole-5,6-quinone + 2 H2O (R04884, EC 1.14.18.1). Catalysed by tyrosinase: RPB_2167.
  Aminoacetone <=> Methylglyoxal. Aminoacetone + H2O + Oxygen <=> Methylglyoxal + Ammonia + Hydrogen peroxide (R02529, EC 1.4.3.21, 1.4.3.4). Catalysed by monoamine oxidase: RPB_0104; primary-amine oxidase: RPB_1133.
  Phylloquinone <=> Phylloquinol. Phylloquinone + NADH + H+ <=> Phylloquinol + NAD+ (R03816, EC 1.6.5.2). Catalysed by NAD(P)H dehydrogenase (quinone): RPB_0823; NAD(P)H dehydrogenase (quinone): RPB_4506; NAD(P)H dehydrogenase (quinone): RPB_2618.
  Glutaminyl-tRNA <=> L-Glutamyl-tRNA(Gln). Glutaminyl-tRNA + L-Glutamate + Orthophosphate + ADP <=> L-Glutamyl-tRNA(Gln) + L-Glutamine + ATP + H2O (R03905, EC 6.3.5.7). Catalysed by aspartyl-tRNA(Asn)/glutamyl-tRNA(Gln) amidotransferase subunit A: RPB_0220, RPB_2438, RPB_3586; aspartyl-tRNA(Asn)/glutamyl-tRNA(Gln) amidotransferase subunit B: RPB_2440; aspartyl-tRNA(Asn)/glutamyl-tRNA(Gln) amidotransferase subunit C: RPB_2434.
  2',3'-Cyclic CMP <=> 3'-CMP. 2',3'-Cyclic CMP + H2O <=> 3'-CMP (R03929, EC 3.1.4.16). Catalysed by 2',3'-cyclic-nucleotide 2'-phosphodiesterase: RPB_4288.
  3'-CMP <=> Cytidine. 3'-CMP + H2O <=> Cytidine + Orthophosphate (R02370, EC 3.1.3.6). Catalysed by 5'/3'-nucleotidase: RPB_2739.
  2-Hydroxyglutarate <=> 2-Hydroxyglutaryl-CoA. Acetyl-CoA + 2-Hydroxyglutarate <=> Acetate + 2-Hydroxyglutaryl-CoA (R04000, EC 2.8.3.12). Catalysed by glutaconate CoA-transferase, subunit A: RPB_1076; glutaconate CoA-transferase, subunit B: RPB_1077.
  3-Hydroxyisovaleryl-CoA <=> 3-Methylcrotonyl-CoA. 3-Hydroxyisovaleryl-CoA <=> 3-Methylcrotonyl-CoA + H2O (R04137, EC 4.2.1.17). Catalysed by enoyl-CoA hydratase: RPB_3557; 3-hydroxyacyl-CoA dehydrogenase / enoyl-CoA hydratase / 3-hydroxybutyryl-CoA epimerase: RPB_4604.
  (2S,3S)-3-Hydroxy-2-methylbutanoyl-CoA <=> 2-Methylacetoacetyl-CoA. (2S,3S)-3-Hydroxy-2-methylbutanoyl-CoA + NAD+ <=> 2-Methylacetoacetyl-CoA + NADH + H+ (R04203, EC 1.1.1.35). Catalysed by 3-hydroxyacyl-CoA dehydrogenase / enoyl-CoA hydratase / 3-hydroxybutyryl-CoA epimerase: RPB_4604.
  (2S,3S)-3-Hydroxy-2-methylbutanoyl-CoA <=> 2-Methylbut-2-enoyl-CoA. (2S,3S)-3-Hydroxy-2-methylbutanoyl-CoA <=> 2-Methylbut-2-enoyl-CoA + H2O (R04204, EC 4.2.1.17). Catalysed by enoyl-CoA hydratase: RPB_3557; 3-hydroxyacyl-CoA dehydrogenase / enoyl-CoA hydratase / 3-hydroxybutyryl-CoA epimerase: RPB_4604.
  2-Methylbut-2-enoyl-CoA <=> (S)-2-Methylbutanoyl-CoA. (S)-2-Methylbutanoyl-CoA + Acceptor <=> 2-Methylbut-2-enoyl-CoA + Reduced acceptor (R03172, EC 1.3.8.7). Catalysed by acyl-CoA dehydrogenase: RPB_0216, RPB_0559, RPB_0992, RPB_1146, RPB_1238, RPB_2260, RPB_3267, RPB_3601, RPB_3935, RPB_4074, RPB_4102, RPB_4641.
  2-Hydroxy-2-hydropyrone-4,6-dicarboxylate <=> 2-Pyrone-4,6-dicarboxylate. 2-Hydroxy-2-hydropyrone-4,6-dicarboxylate + NAD+ <=> 2-Pyrone-4,6-dicarboxylate + NADH + H+ (R04278, EC 1.1.1.312). Catalysed by 2-hydroxy-4-carboxymuconate semialdehyde hemiacetal dehydrogenase: RPB_0871.
  2-Pyrone-4,6-dicarboxylate <=> (1E)-4-Oxobut-1-ene-1,2,4-tricarboxylate. 2-Pyrone-4,6-dicarboxylate + H2O <=> (1E)-4-Oxobut-1-ene-1,2,4-tricarboxylate (R04277, EC 3.1.1.57). Catalysed by 2-pyrone-4,6-dicarboxylate lactonase: RPB_0874.
  (1E)-4-Oxobut-1-ene-1,2,4-tricarboxylate <=> (1E,3E)-4-Hydroxybuta-1,3-diene-1,2,4-tricarboxylate (R07839, EC 5.3.2.8). Catalysed by 4-oxalomesaconate tautomerase: RPB_0878.
  2-Hydroxy-2-hydropyrone-4,6-dicarboxylate <=> 2-Pyrone-4,6-dicarboxylate. 2-Hydroxy-2-hydropyrone-4,6-dicarboxylate + NADP+ <=> 2-Pyrone-4,6-dicarboxylate + NADPH + H+ (R04279, EC 1.1.1.312). Catalysed by 2-hydroxy-4-carboxymuconate semialdehyde hemiacetal dehydrogenase: RPB_0871.
  4-Carboxy-4-hydroxy-2-oxoadipate <=> (1E)-4-Oxobut-1-ene-1,2,4-tricarboxylate. 4-Carboxy-4-hydroxy-2-oxoadipate <=> (1E)-4-Oxobut-1-ene-1,2,4-tricarboxylate + H2O (R04478, EC 4.2.1.83). Catalysed by 4-oxalmesaconate hydratase: RPB_0877.
  3-(3-Hydroxyphenyl)propanoic acid <=> 3-(2,3-Dihydroxyphenyl)propanoate. 3-(3-Hydroxyphenyl)propanoic acid + Oxygen + NADH + H+ <=> 3-(2,3-Dihydroxyphenyl)propanoate + H2O + NAD+ (R06786, EC 1.14.13.127). Catalysed by 3-(3-hydroxy-phenyl)propionate hydroxylase: RPB_0903.
  Phenylpropanoate <=> cis-3-(Carboxy-ethyl)-3,5-cyclo-hexadiene-1,2-diol. Phenylpropanoate + Oxygen + NADH + H+ <=> cis-3-(Carboxy-ethyl)-3,5-cyclo-hexadiene-1,2-diol + NAD+ (R06782, EC 1.14.12.19). Catalysed by 3-phenylpropionate/trans-cinnamate dioxygenase ferredoxin reductase component: RPB_3656.
  5-Hydroxyindoleacetaldehyde <=> 5-Hydroxyindoleacetate. 5-Hydroxyindoleacetaldehyde + NAD+ + H2O <=> 5-Hydroxyindoleacetate + H+ + NADH (R04903, EC 1.2.1.3). Catalysed by aldehyde dehydrogenase (NAD+): RPB_3249.
  5-Hydroxykynurenamine <=> 4,6-Dihydroxyquinoline. 5-Hydroxykynurenamine + H2O + Oxygen <=> 4,6-Dihydroxyquinoline + Ammonia + Hydrogen peroxide + H2O (R04908, EC 1.4.3.4). Catalysed by monoamine oxidase: RPB_0104.
  5-Hydroxykynurenamine <=> 5-Hydroxykynurenine. 5-Hydroxykynurenamine + CO2 <=> 5-Hydroxykynurenine (R04909, EC 4.1.1.28). Catalysed by aromatic-L-amino-acid/L-tryptophan decarboxylase: RPB_4283.
  L-Selenocystathionine <=> Selenohomocysteine. L-Selenocystathionine + H2O <=> Selenohomocysteine + Ammonia + Pyruvate (R04941, EC 4.4.1.13). Catalysed by cysteine-S-conjugate beta-lyase: RPB_2913.
  Selenohomocysteine <=> L-Selenomethionine. Selenohomocysteine + 5-Methyltetrahydropteroyltri-L-glutamate <=> L-Selenomethionine + Tetrahydropteroyltri-L-glutamate (R09365, EC 2.1.1.13, 2.1.1.14). Catalysed by 5-methyltetrahydrofolate--homocysteine methyltransferase: RPB_1764; 5-methyltetrahydropteroyltriglutamate--homocysteine methyltransferase: RPB_3210.
  L-Selenomethionine <=> Methaneselenol. L-Selenomethionine + H2O <=> Methaneselenol + Ammonia + 2-Oxobutanoate (R04770, EC 4.4.1.11). Catalysed by methionine-gamma-lyase: RPB_0450.
  L-Selenomethionine <=> Selenomethionyl-tRNA(Met). ATP + L-Selenomethionine + tRNA(Met) <=> AMP + Diphosphate + Selenomethionyl-tRNA(Met) (R04773, EC 6.1.1.10). Catalysed by methionyl-tRNA synthetase: RPB_2681.
  2',3'-Cyclic GMP <=> Guanosine 3'-phosphate. 2',3'-Cyclic GMP + H2O <=> Guanosine 3'-phosphate (R05135, EC 3.1.4.16). Catalysed by 2',3'-cyclic-nucleotide 2'-phosphodiesterase: RPB_4288.
  Guanosine 3'-phosphate <=> Guanosine. Guanosine 3'-phosphate + H2O <=> Guanosine + Orthophosphate (R02148, EC 3.1.3.6). Catalysed by 5'/3'-nucleotidase: RPB_2739.
  trans-3-Chloroacrylic acid <=> trans-3-Chloroallyl aldehyde. trans-3-Chloroallyl aldehyde + H2O <=> trans-3-Chloroacrylic acid + 2 H+ (R05237, EC 1.2.1.3). Catalysed by aldehyde dehydrogenase (NAD+): RPB_3249.
  trans-3-Chloroallyl aldehyde <=> trans-3-Chloro-2-propene-1-ol. trans-3-Chloro-2-propene-1-ol + NAD+ <=> trans-3-Chloroallyl aldehyde + NADH + H+ (R05233, EC 1.1.1.1). Catalysed by alcohol dehydrogenase: RPB_1148; S-(hydroxymethyl)glutathione dehydrogenase / alcohol dehydrogenase: RPB_3418, RPB_3806; alcohol dehydrogenase, propanol-preferring: RPB_1871, RPB_2474.
  cis-3-Chloroacrylic acid <=> cis-3-Chloroallyl aldehyde. cis-3-Chloroallyl aldehyde + H2O <=> cis-3-Chloroacrylic acid + 2 H+ (R05238, EC 1.2.1.3). Catalysed by aldehyde dehydrogenase (NAD+): RPB_3249.
  cis-3-Chloroallyl aldehyde <=> cis-3-Chloro-2-propene-1-ol. cis-3-Chloro-2-propene-1-ol + NAD+ <=> cis-3-Chloroallyl aldehyde + NADH + H+ (R05234, EC 1.1.1.1). Catalysed by alcohol dehydrogenase: RPB_1148; S-(hydroxymethyl)glutathione dehydrogenase / alcohol dehydrogenase: RPB_3418, RPB_3806; alcohol dehydrogenase, propanol-preferring: RPB_1871, RPB_2474.
  Chloroacetic acid <=> Chloroacetaldehyde. Chloroacetaldehyde + NAD+ + H2O <=> Chloroacetic acid + NADH + H+ (R05286, EC 1.2.1.3). Catalysed by aldehyde dehydrogenase (NAD+): RPB_3249.
  Chloroacetic acid <=> Glycolate. Chloroacetic acid + H2O <=> Glycolate + Hydrochloric acid (R05287, EC 3.8.1.2, 3.8.1.3). Catalysed by 2-haloacid dehalogenase: RPB_2963; haloacetate dehalogenase: RPB_1864.
  2-Chloromaleylacetate <=> 2-Maleylacetate. 2-Chloromaleylacetate + NADH <=> 2-Maleylacetate + NAD+ + Cl- (R05355, EC 1.3.1.32). Catalysed by maleylacetate reductase: RPB_4699.
  4-Chlorocatechol <=> 5-Chloro-2-hydroxymuconic semialdehyde. 4-Chlorocatechol + Oxygen <=> 5-Chloro-2-hydroxymuconic semialdehyde (R05406, EC 1.13.11.2). Catalysed by catechol 2,3-dioxygenase: RPB_4677.
  Styrene <=> (S)-2-Phenyloxirane. Styrene + FADH2 + Oxygen <=> (S)-2-Phenyloxirane + FAD + H2O (R05488, EC 1.14.14.11). Catalysed by styrene monooxygenase: RPB_4509.
  1-Carboxybiuret <=> Urea-1,3-dicarboxylate. 1-Carboxybiuret + H2O <=> Urea-1,3-dicarboxylate + Ammonia (R12333, EC 3.5.1.131). Catalysed by 1-carboxybiuret hydrolase: RPB_4054.
  Cobalt-precorrin 3 <=> Cobalt-precorrin 4. Cobalt-precorrin 3 + S-Adenosyl-L-methionine <=> Cobalt-precorrin 4 + S-Adenosyl-L-homocysteine (R05809, EC 2.1.1.131). Catalysed by precorrin-3B C17-methyltransferase / cobalt-factor III methyltransferase: RPB_3180.
  L-Allothreonine <=> Glycine. L-Allothreonine <=> Glycine + Acetaldehyde (R06171, EC 4.1.2.48). Catalysed by threonine aldolase: RPB_3700, RPB_4433.
  (R,R)-Tartaric acid <=> 2-Hydroxy-3-oxosuccinate. (R,R)-Tartaric acid + NAD+ <=> 2-Hydroxy-3-oxosuccinate + NADH + H+ (R06180, EC 1.1.1.93). Catalysed by tartrate dehydrogenase/decarboxylase / D-malate dehydrogenase: RPB_3626.
  Chlorophyll b <=> Chlorophyllide b. Chlorophyllide b + Phytyl diphosphate <=> Chlorophyll b + Diphosphate (R09067, EC 2.5.1.62). Catalysed by chlorophyll/bacteriochlorophyll a synthase: RPB_3992.
  Linamarin <=> Acetone cyanohydrin. Linamarin + H2O <=> Acetone cyanohydrin + beta-D-Glucose (R10040, EC 3.2.1.21). Catalysed by beta-glucosidase: RPB_3627.
  Biotin sulfoxide <=> Biotin. Biotin sulfoxide + NADPH + H+ <=> Biotin + NADP+ + H2O (R10127, EC 1.-.-.-). Catalysed by biotin/methionine sulfoxide reductase: RPB_1492, RPB_3139.
  2-Dehydro-3-deoxy-L-fuconate <=> 2,4-Diketo-3-deoxy-L-fuconate. 2-Dehydro-3-deoxy-L-fuconate + NAD+ <=> 2,4-Diketo-3-deoxy-L-fuconate + NADH + H+ (R10690, EC 1.1.1.434). Catalysed by 2-dehydro-3-deoxy-L-fuconate 4-dehydrogenase: RPB_2094.
  (S)-2-Aminobutanoate <=> 2-Oxobutanoate. (S)-2-Aminobutanoate + 2-Oxoglutarate <=> 2-Oxobutanoate + L-Glutamate (R10991, EC 2.6.1.42). Catalysed by branched-chain amino acid aminotransferase: RPB_0999, RPB_4175.
  (S)-2-Aminobutanoate <=> gamma-L-Glutamyl-L-2-aminobutyrate. ATP + L-Glutamate + (S)-2-Aminobutanoate <=> ADP + Orthophosphate + gamma-L-Glutamyl-L-2-aminobutyrate (R10993, EC 6.3.2.2). Catalysed by glutamate---cysteine ligase: RPB_4597.
  gamma-L-Glutamyl-L-2-aminobutyrate <=> Ophthalmate. ATP + gamma-L-Glutamyl-L-2-aminobutyrate + Glycine <=> ADP + Orthophosphate + Ophthalmate (R10994, EC 6.3.2.3). Catalysed by glutathione synthase: RPB_0419.
  H. pylori KDO2-lipid IVA <=> Stearoyl-KDO2-lipid IVA. Octadecanoyl-[acyl-carrier protein] + H. pylori KDO2-lipid IVA <=> Stearoyl-KDO2-lipid IVA + Acyl-carrier protein (R12193, EC 2.3.1.-). Catalysed by Kdo2-lipid IVA lauroyltransferase/acyltransferase: RPB_3358.
  Acyl-[acyl-carrier protein] <=> Acyl phosphate. Acyl-[acyl-carrier protein] + Orthophosphate <=> Acyl phosphate + Acyl-carrier protein (R12240, EC 2.3.1.274). Catalysed by phosphate acyltransferase: RPB_2649.
  Daidzin <=> Daidzein. Daidzin + H2O <=> Daidzein + beta-D-Glucose (R13051, EC 3.2.1.21). Catalysed by beta-glucosidase: RPB_3627.
  Triuret <=> 1-Carboxybiuret. Triuret + H2O <=> 1-Carboxybiuret + Ammonia (R13636, EC 3.5.2.-). Catalysed by triuret hydrolase: RPB_1017.
  Acyl-[acyl-carrier protein] + Malonyl-[acyl-carrier protein] <=> 3-Oxoacyl-[acyl-carrier protein] + CO2 + Acyl-carrier protein (R02768, EC 2.3.1.179, 2.3.1.41). Catalysed by 3-oxoacyl-[acyl-carrier-protein] synthase I: RPB_0612; 3-oxoacyl-[acyl-carrier-protein] synthase II: RPB_2469, RPB_3355, RPB_3356.
  Magnesium protoporphyrin monomethyl ester + S-Adenosyl-L-methionine + H2O <=> 13(1)-Hydroxy-magnesium-protoporphyrin IX 13-monomethyl ester + 5'-Deoxyadenosine + L-Methionine (R06268, EC 1.21.98.3). Catalysed by anaerobic magnesium-protoporphyrin IX monomethyl ester cyclase: RPB_2687, RPB_3863.
  13(1)-Hydroxy-magnesium-protoporphyrin IX 13-monomethyl ester + S-Adenosyl-L-methionine <=> 13(1)-Oxo-magnesium-protoporphyrin IX 13-monomethyl ester + 5'-Deoxyadenosine + L-Methionine (R06269, EC 1.21.98.3). Catalysed by anaerobic magnesium-protoporphyrin IX monomethyl ester cyclase: RPB_2687, RPB_3863.
  13(1)-Oxo-magnesium-protoporphyrin IX 13-monomethyl ester + S-Adenosyl-L-methionine <=> Divinylprotochlorophyllide + 5'-Deoxyadenosine + L-Methionine (R06270, EC 1.21.98.3). Catalysed by anaerobic magnesium-protoporphyrin IX monomethyl ester cyclase: RPB_2687, RPB_3863.

Other genes on the map:
  RPB_0017: cytochrome c oxidase, cbb3-type, subunit I [K00404; EC 7.1.1.9]
  RPB_0016: cytochrome c oxidase, cbb3-type, subunit II [K00405]
  RPB_0014: cytochrome c oxidase, cbb3-type, subunit III [K00406]
  RPB_0015: Cbb3-type cytochrome oxidase component [K00407]
  RPB_1201: Cytochrome b/c1 [K00410]
  RPB_1200: Cytochrome b6-F complex iron-sulfur subunit [K00411; EC 7.1.1.8]
  RPB_4306: Ubiquinol-cytochrome c reductase, iron-sulfur subunit [K00411; EC 7.1.1.8]
  RPB_4571: ATP synthase F0, A subunit [K02108]
  RPB_4573: H+-transporting two-sector ATPase, B/B' subunit [K02109]
  RPB_4574: H+-transporting two-sector ATPase, B/B' subunit [K02109]
  RPB_4572: H+-transporting two-sector ATPase, C subunit [K02110]
  RPB_0267: ATP synthase F1, alpha subunit [K02111; EC 7.1.2.2, 7.2.2.1]
  RPB_0265: ATP synthase F1, beta subunit [K02112; EC 7.1.2.2, 7.2.2.1]
  RPB_0268: ATP synthase F1, delta subunit [K02113]
  RPB_0264: ATP synthase F1, epsilon subunit [K02114]
  RPB_0266: ATP synthase F1, gamma subunit [K02115]
  RPB_4584: Cytochrome c oxidase assembly protein CtaG/Cox11 [K02258]
  RPB_4587: Cytochrome-c oxidase [K02274; EC 7.1.1.9]
  RPB_0156: Cytochrome c oxidase, subunit II [K02275; EC 7.1.1.9]
  RPB_4588: Cytochrome-c oxidase [K02275; EC 7.1.1.9]
  RPB_4583: Cytochrome c oxidase, subunit III [K02276; EC 7.1.1.9]
  RPB_0240: Cytochrome c oxidase, subunit III [K02299]
  RPB_0239: cytochrome C oxidase subunit IV [K02300]
  RPB_1598: Lipopolysaccharide heptosyltransferase I [K02841; EC 2.4.99.23]
  RPB_1601: Lipopolysaccharide heptosyltransferase II [K02843; EC 2.4.99.24]
  RPB_2925: Glycosyl transferase, group 1 [K02844; EC 2.4.1.-]
  RPB_4237: Glycosyl transferase, group 1 [K02844; EC 2.4.1.-]
  RPB_1988: Peptidoglycan glycosyltransferase [K03587; EC 3.4.16.4]
  RPB_0515: Monofunctional biosynthetic peptidoglycan transglycosylase [K03814; EC 2.4.99.28]
  RPB_1908: Rieske (2Fe-2S) protein [K03862; EC 1.14.13.82]
  RPB_1906: vanillate O-demethylase oxidoreductase [K03863]
  RPB_4267: FAD-dependent pyridine nucleotide-disulphide oxidoreductase [K03885; EC 1.6.5.9]
  RPB_0041: Penicillin-binding protein 1A [K05366; EC 2.4.99.28, 3.4.16.4]
  RPB_3007: Penicillin-binding protein 1A [K05366; EC 2.4.99.28, 3.4.16.4]
  RPB_3506: Penicillin-binding protein 1A [K05366; EC 2.4.99.28, 3.4.16.4]
  RPB_2918: Penicillin-binding protein 1C [K05367; EC 2.4.99.28]
  RPB_2393: Serine-type D-Ala-D-Ala carboxypeptidase [K07258; EC 3.4.16.4]
  RPB_2678: Serine-type D-Ala-D-Ala carboxypeptidase [K07258; EC 3.4.16.4]
  RPB_1715: conserved hypothetical protein [K08738]
  RPB_1769: Cytochrome c, class I [K08738]
  RPB_3987: Cytochrome c, class I [K08738]
  RPB_0155: Cytochrome-c oxidase [K15408; EC 7.1.1.9]
  RPB_4477: conserved hypothetical protein [K24843]

Modules complete in this genome:
  Valine/isoleucine biosynthesis, pyruvate => valine / 2-oxobutanoate => isoleucine (M00019)
  Serine biosynthesis, glycerate-3P => serine (M00020)
  Cysteine biosynthesis, serine => cysteine (M00021)
  Shikimate pathway, phosphoenolpyruvate + erythrose-4P => chorismate (M00022)
  Tryptophan biosynthesis, chorismate => tryptophan (M00023)
  Tetrahydrofolate biosynthesis, GTP => THF (M00126)
  Histidine biosynthesis, PRPP => histidine (M00026)
  Ornithine biosynthesis, glutamate => ornithine (M00028)
  De novo purine biosynthesis, PRPP + glutamine => IMP (M00048)
  Adenine ribonucleotide biosynthesis, IMP => ADP,ATP (M00049)
  Guanine ribonucleotide biosynthesis, IMP => GDP,GTP (M00050)
  Pyrimidine ribonucleotide biosynthesis, UMP => UDP/UTP,CDP/CTP (M00052)
  Cytochrome c oxidase, cbb3-type (M00156)
  Polyamine biosynthesis, arginine => ornithine => putrescine (M00134)
  beta-Oxidation, acyl-CoA synthesis (M00086)
  ADP-LDmanHep biosynthesis, sedoheptulose-7P => ADP-LDmanHep (M00064)
  NADH:quinone oxidoreductase, prokaryotes (M00144)
  Succinate dehydrogenase, prokaryotes (M00149)
  Citrate cycle, first carbon oxidation, oxaloacetate => 2-oxoglutarate (M00010)
  Citrate cycle, second carbon oxidation, 2-oxoglutarate => oxaloacetate (M00011)
  Glyoxylate cycle (M00012)
  Glycolysis, core module involving three-carbon compounds (M00002)
  Gluconeogenesis, oxaloacetate => fructose-6P (M00003)
  Pentose phosphate pathway (Pentose phosphate cycle) (M00004)
  PRPP biosynthesis, ribose-5P => PRPP (M00005)
  Pentose phosphate pathway, oxidative phase, glucose-6P => ribulose-5P (M00006)
  NAD biosynthesis, aspartate => quinolinate => NAD (M00115)
  Glutathione biosynthesis, glutamate => glutathione (M00118)
  Pentose phosphate pathway, non-oxidative phase, fructose-6P => ribose-5P (M00007)
  Citrate cycle (TCA cycle, Krebs cycle) (M00009)
  Proline biosynthesis, glutamate => proline (M00015)
  Lysine biosynthesis, succinyl-DAP pathway, aspartate => lysine (M00016)
  Threonine biosynthesis, aspartate => homoserine => threonine (M00018)
  Coenzyme A biosynthesis, pantothenate => CoA (M00120)
  Cobalamin biosynthesis, cobyrinate a,c-diamide => cobalamin (M00122)
  Biotin biosynthesis, pimeloyl-ACP/CoA => biotin (M00123)
  Lycopene biosynthesis, geranylgeranyl-PP => lycopene (M00097)
  Propanoyl-CoA metabolism, propanoyl-CoA => succinyl-CoA (M00741)
  Assimilatory sulfate reduction, sulfate => H2S (M00176)
  Cytochrome bc1 complex respiratory unit (M00151)
  Cytochrome c oxidase, prokaryotes (M00155)
  Glycine cleavage system (M00621)
  Cytochrome o ubiquinol oxidase (M00417)
  Assimilatory nitrate reduction, nitrate => ammonia (M00531)
  Sulfur oxidation, SOX system, thiosulfate => sulfate (M00595)
  Trehalose biosynthesis, D-glucose-1P => trehalose (M00565)
  Isoleucine biosynthesis, threonine => 2-oxobutanoate => isoleucine (M00570)
  F-type ATPase, prokaryotes and chloroplasts (M00157)
  Phosphate acetyltransferase-acetate kinase pathway, acetyl-CoA => acetate (M00579)
  Leucine biosynthesis, 2-oxoisovalerate => 2-oxoisocaproate (M00432)
  Fatty acid biosynthesis, initiation (M00082)
  Fatty acid biosynthesis, elongation (M00083)
  CAM (Crassulacean acid metabolism), dark (M00168)
  Pyruvate oxidation, pyruvate => acetyl-CoA (M00307)
  beta-Oxidation (M00087)
  Phosphatidylcholine (PC) biosynthesis, PE => PC (M00091)
  Phosphatidylethanolamine (PE) biosynthesis, PA => PS => PE (M00093)
  Reductive pentose phosphate cycle (Calvin cycle) (M00165)
  CAM (Crassulacean acid metabolism), light (M00169)
  Nitrogen fixation, nitrogen => ammonia (M00175)
  Heme biosynthesis, animals and fungi, glycine => heme (M00868)
  Arginine biosynthesis, ornithine => arginine (M00844)
  dTDP-L-Rha biosynthesis, Glc-1P => dTDP-L-Rha (M00793)
  Glycogen biosynthesis, glucose-1P => glycogen/starch (M00854)
  Lipoic acid biosynthesis, plants and bacteria, octanoyl-ACP => dihydrolipoyl-E2/H (M00881)
  Molybdenum cofactor biosynthesis, GTP => molybdenum cofactor (M00880)
  Proline degradation, proline => glutamate (M00970)
  Guanine ribonucleotide degradation, GMP => Urate (M00959)
  UDP-GlcNAc biosynthesis, prokaryotes, Fru-6P => UDP-GlcNAc (M00909)
  Adenine ribonucleotide degradation, AMP => Urate (M00958)
  UDP-MurNAc biosynthesis, Fru-6P => UDP-MurNAc (M00995)
  GDP-L-Fuc biosynthesis, GDP-Man => GDP-L-Fuc (M01016)
  PreQ1 biosynthesis, GTP => 7-Aminomethyl-7-deazaguanine (M00988)
  Spirilloxanthin biosynthesis, bacteria, lycopene => spirilloxanthin (M01039)
  UDP-GlcA/GalA biosynthesis, UDP-Glc => UDP-GlcA => UDP-GalA (M00999)
  GDP-Man biosynthesis, Fru-6P => GDP-Man (M01000)

Related pathways:
  Glycolysis / Gluconeogenesis; Citrate cycle (TCA cycle); Pentose phosphate pathway; Pentose and glucuronate interconversions; Fructose and mannose metabolism; Galactose metabolism; Ascorbate and aldarate metabolism; Fatty acid biosynthesis; Fatty acid degradation; Ubiquinone and other terpenoid-quinone biosynthesis; Oxidative phosphorylation; Arginine biosynthesis; Purine metabolism; Pyrimidine metabolism; Alanine, aspartate and glutamate metabolism; Glycine, serine and threonine metabolism; Monobactam biosynthesis; Cysteine and methionine metabolism; Valine, leucine and isoleucine degradation; Valine, leucine and isoleucine biosynthesis; Lysine biosynthesis; Lysine degradation; Arginine and proline metabolism; Carbapenem biosynthesis; Histidine metabolism; Tyrosine metabolism; Phenylalanine metabolism; Chlorocyclohexane and chlorobenzene degradation; Benzoate degradation; Fluorobenzoate degradation; Tryptophan metabolism; Phenylalanine, tyrosine and tryptophan biosynthesis; Novobiocin biosynthesis; Phenazine biosynthesis; beta-Alanine metabolism; Taurine and hypotaurine metabolism; Phosphonate and phosphinate metabolism; Selenocompound metabolism; Cyanoamino acid metabolism; D-Amino acid metabolism; Glutathione metabolism; Starch and sucrose metabolism; Amino sugar and nucleotide sugar metabolism; Streptomycin biosynthesis; Polyketide sugar unit biosynthesis; Acarbose and validamycin biosynthesis; Lipopolysaccharide biosynthesis; O-Antigen nucleotide sugar biosynthesis; Exopolysaccharide biosynthesis; Peptidoglycan biosynthesis; Teichoic acid biosynthesis; Glycerolipid metabolism; Inositol phosphate metabolism; Glycerophospholipid metabolism; Pyruvate metabolism; Xylene degradation; Toluene degradation; Chloroalkane and chloroalkene degradation; Naphthalene degradation; Aminobenzoate degradation; Glyoxylate and dicarboxylate metabolism; Nitrotoluene degradation; Propanoate metabolism; Styrene degradation; Butanoate metabolism; C5-Branched dibasic acid metabolism; One carbon pool by folate; Methane metabolism; Carbon fixation by Calvin cycle; Other carbon fixation pathways; Thiamine metabolism; Riboflavin metabolism; Vitamin B6 metabolism; Nicotinate and nicotinamide metabolism; Pantothenate and CoA biosynthesis; Biotin metabolism; Lipoic acid metabolism; Folate biosynthesis; Atrazine degradation; Porphyrin metabolism; Terpenoid backbone biosynthesis; Carotenoid biosynthesis; Pinene, camphor and geraniol degradation; Sesquiterpenoid and triterpenoid biosynthesis; Nitrogen metabolism; Sulfur metabolism; Caprolactam degradation; Degradation of flavonoids; Biosynthesis of various plant secondary metabolites; Biosynthesis of unsaturated fatty acids; Biosynthesis of siderophore group nonribosomal peptides
